Carbon fixation pathways in prokaryotes in Arcobacter sp. L
Subsystem of Path2Models BMID000000140686, a genome-scale metabolic model of Arcobacter sp. L. It holds 23 reactions and 51 genes.
The model assigns no subsystems; reactions are grouped by the KEGG pathway of their KEGG reaction, so a group may be only a fragment of its pathway. Arrows are two-way because the pipeline did not curate directions.

1. isocitrate hydro-lyase (cis-aconitate-forming) (MNXR30609_i), EC 4.2.1.3
   H2O + cis-aconitate(3-) <=> isocitrate(3-)  (intracellular)
   Genes: ABLL_0421 or ABLL_1914

2. Isocitrate:NADP+ oxidoreductase (decarboxylating) (MNXR31729_i), EC 1.1.1.42
   CO(2) + 2-oxoglutarate + NADPH <=> NADP(+) + isocitrate(3-)  (intracellular)
   Genes: ABLL_1391

3. 5,10-methylenetetrahydrofolate:NADP+ oxidoreductase (MNXR3642_i), EC 1.5.1.5
   (6R)-5,10-methylenetetrahydrofolate + NADP(+) <=> (6R)-5,10-methenyltetrahydrofolate + NADPH  (intracellular)
   Genes: ABLL_0779

4. 5,10-Methenyltetrahydrofolate 5-hydrolase (decyclizing) (MNXR3641_i), EC 3.5.4.9, 6.3.4.3
   H2O + (6R)-5,10-methenyltetrahydrofolate <=> H(+) + 10-formyltetrahydrofolate(2-)  (intracellular)
   Genes: ABLL_0779

5. Formate:tetrahydrofolate ligase (ADP-forming) (MNXR2319_i), EC 3.5.4.9, 6.3.4.3
   ATP + formate + (6S)-5,6,7,8-tetrahydrofolate <=> 10-formyltetrahydrofolate(2-) + ADP + phosphate  (intracellular)
   Genes: ABLL_0186 or ABLL_2136 or ABLL_2844

6. citrate hydro-lyase (cis-aconitate-forming) (MNXR443_i), EC 4.2.1.3, 4.2.1.4
   H2O + cis-aconitate(3-) <=> citrate  (intracellular)
   Genes: ABLL_0421 or ABLL_1914

7. acetyl-CoA:oxaloacetate C-acetyltransferase [(pro-S)-carboxymethyl-forming, ADP-phosphorylating] (MNXR389_i), EC 2.3.3.8, 4.1.3.6
   CoA + citrate + ATP <=> acetyl-CoA(4-) + oxaloacetate + ADP + phosphate  (intracellular)
   Genes: ABLL_0453 or ABLL_2358

8. pyruvate:ferredoxin 2-oxidoreductase (CoA-acetylating) (MNXR56605_i), EC 1.2.7.-, 1.2.7.1
   H(+) + CO(2) + reduced ferredoxin + acetyl-CoA(4-) <=> CoA + oxidized ferredoxin + pyruvate  (intracellular)
   Genes: ABLL_0240 or ABLL_0241 or ABLL_0242 or ABLL_0243 or ABLL_1681 or ABLL_1682 or ABLL_1683

9. 2-oxoglutarate:ferredoxin oxidoreductase (decarboxylating) (MNXR3972_i), EC 1.2.7.3
   2 H(+) + CO(2) + 2 reduced ferredoxin + succinyl-CoA(5-) <=> CoA + 2 oxidized ferredoxin + 2-oxoglutarate  (intracellular)
   Genes: ABLL_1089 or ABLL_1090 or ABLL_1091 or ABLL_1092 or ABLL_1683

10. Pyruvate:carbon-dioxide ligase (ADP-forming) (MNXR4112_i), EC 6.4.1.1
   pyruvate + ATP + bicarbonate <=> H(+) + oxaloacetate + ADP + phosphate  (intracellular)
   Genes: ABLL_0289 or ABLL_1553 or ABLL_0288 or ABLL_0290 or ABLL_1552 or ABLL_1554

11. (S)-malate:NAD+ oxidoreductase (MNXR3464_i), EC 1.1.1.299, 1.1.1.37, 1.1.1.38
   H(+) + NADH(2-) + oxaloacetate <=> NAD(+) + (S)-malate  (intracellular)
   Genes: ABLL_1390 or ABLL_2449

12. (S)-malate hydro-lyase (fumarate-forming) (MNXR2338_i), EC 4.2.1.2
   H2O + fumarate(2-) <=> (S)-malate  (intracellular)
   Genes: ABLL_0849 or ABLL_2359

13. (S)-3-Hydroxybutanoyl-CoA:NAD+ oxidoreductase (MNXR2899_i), EC 1.1.1.157, 1.1.1.211, 1.1.1.35
   H(+) + NADH(2-) + acetoacetyl-CoA(4-) <=> (S)-3-hydroxybutanoyl-CoA(4-) + NAD(+)  (intracellular)
   Genes: ABLL_1922 or ABLL_0112

14. (S)-3-Hydroxybutanoyl-CoA hydro-lyase (MNXR1863_i), EC 4.2.1.-, 4.2.1.116, 4.2.1.17, 4.2.1.55
   H2O + crotonoyl-CoA(4-) <=> (S)-3-hydroxybutanoyl-CoA(4-)  (intracellular)
   Genes: ABLL_1922

15. phosphate:oxaloacetate carboxy-lyase (adding phosphate;phosphoenolpyruvate-forming) (MNXR4381_i), EC 4.1.1.31
   H(+) + oxaloacetate + phosphate <=> CO(2) + H2O + phosphoenolpyruvate  (intracellular)
   Genes: ABLL_1555

16. ATP:pyruvate,water phosphotransferase (MNXR4414_i), EC 2.7.9.2
   H2O + pyruvate + ATP <=> 2 H(+) + AMP + phosphoenolpyruvate + phosphate  (intracellular)
   Genes: ABLL_0393

17. Acetyl-CoA:acetyl-CoA C-acetyltransferase (MNXR341_i), EC 2.3.1.16, 2.3.1.9
   CoA + acetoacetyl-CoA(4-) <=> 2 acetyl-CoA(4-)  (intracellular)
   Genes: ABLL_0117 or ABLL_1921

18. acetyl-CoA:phosphate acetyltransferase (MNXR4502_i), EC 2.3.1.8
   CoA + acetyl phosphate(2-) <=> acetyl-CoA(4-) + phosphate  (intracellular)
   Genes: ABLL_0632

19. Acetyl-CoA:carbon-dioxide ligase (ADP-forming) (MNXR358_i), EC 6.4.1.2
   H(+) + malonyl-CoA(5-) + ADP + phosphate <=> acetyl-CoA(4-) + ATP + bicarbonate  (intracellular)
   Genes: ABLL_0127 or ABLL_0128 or ABLL_0592 or ABLL_2539

20. 3-Hydroxypropionyl-CoA hydro-lyase (MNXR4458_i), EC 4.2.1.116, 4.2.1.17
   H2O + acryloyl-CoA(4-) <=> 3-hydroxypropanoyl-CoA(4-)  (intracellular)
   Genes: ABLL_1922

21. ATP:acetate phosphotransferase (MNXR390_i), EC 2.7.2.1, 2.7.2.15
   acetyl phosphate(2-) + ADP <=> acetate + ATP  (intracellular)
   Genes: ABLL_0631 or ABLL_0633 or ABLL_0634

22. R05076 (MNXR59771_i)
   H2O + mesaconyl-C1-CoA <=> (2R,3S)-β-methylmalyl-CoA  (intracellular)
   Genes: ABLL_2357

23. Succinate:(acceptor) oxidoreductase (MNXR55430_i), EC 1.3.5.1, 1.3.99.1
   H(+) + succinate(2-) + FAD <=> H(+) + FADH2 + fumarate(2-)  (intracellular)
   Genes: ABLL_0014 or ABLL_0136 or ABLL_0137 or ABLL_0442 or ABLL_0443 or ABLL_0444

Genes: ABLL_0240, ABLL_0241, ABLL_0242, ABLL_0243, ABLL_1681, ABLL_1682, ABLL_1683, ABLL_1089, ABLL_1090, ABLL_1091, ABLL_1092, ABLL_0849, ABLL_2359, ABLL_0421, ABLL_1914, ABLL_1390, ABLL_2449, ABLL_0289, ABLL_1553, ABLL_0288, ABLL_0290, ABLL_1552, ABLL_1554, ABLL_1922, ABLL_0112, ABLL_0117, ABLL_1921, ABLL_0632, ABLL_0631, ABLL_0633, ABLL_0634, ABLL_1391, ABLL_0127, ABLL_0128, ABLL_0592, ABLL_2539, ABLL_2357, ABLL_0014, ABLL_0136, ABLL_0137, ABLL_0442, ABLL_0443, ABLL_0444, ABLL_0779, ABLL_0186, ABLL_2136, ABLL_2844, ABLL_0453, ABLL_2358, ABLL_1555, ABLL_0393